AGORA2 Escherichia coli KTE126: Biotin metabolism
Organism: Escherichia coli KTE126
19 reactions and 13 genes.

- L-alanine + H+ + Pimeloyl-CoA <=> 8-Amino-7-oxononanoate + CO2 + CoA in the cytosol. 8-amino-7-oxononanoate synthase (EC 2.3.1.47), no gene assigned.
- 8-Amino-7-oxononanoate + S-Adenosyl-L-methionine <=> S-Adenosyl-4-methylthio-2-oxobutanoate + 7,8-Diaminononanoate in the cytosol. adenosylmethionine-8-amino-7-oxononanoate transaminase (EC 2.6.1.62), encoded by 1182713.3.1898.peg.
- ATP + CO2 + 7,8-Diaminononanoate => ADP + Dethiobiotin + 3 H+ + phosphate in the cytosol. dethiobiotin synthase (EC 6.3.3.3), encoded by 1182713.3.1902.peg or 1182713.3.2766.peg.
- S-Adenosyl-L-methionine + Dethiobiotin + Sulfur => Biotin + 5-Deoxyadenosine + H+ + L-methionine in the cytosol. Biotin synthase (EC 2.8.1.6), encoded by 1182713.3.1899.peg.
- Biotin amide + H2O <=> Biotin + Ammonium in the cytosol. Biotin-amide amidohydrolase, encoded by WP_001298411.1 or A1YC_RS00770.
- d-biotin d-sulfoxide + H+ + NADH => Biotin + H2O + NAD+ in the cytosol. Biotin sulfoxide reductase (EC 1.-.-.-), encoded by WP_001553588.1 or A1YC_RS03460.
- d-biotin d-sulfoxide + H+ + NADPH => Biotin + H2O + NADP+ in the cytosol. Biotin sulfoxide reductase (EC 1.-.-.-), encoded by WP_001553588.1 or A1YC_RS03460.
- Holocarboxylase (biotin covalent bound to Lys residue of apoC) + ATP + Bicarbonate => ADP + Carboxybiotin-carboxyl-carrier protein + H+ + phosphate in the cytosol. biotin-carboxyl-carrier-protein:carbon-dioxide ligase (ADP-forming), encoded by (A1YC_RS19815 and unknown gene and A1YC_RS00685 and A1YC_RS19820) or WP_000815579.1.
- Biocytin + H2O => Biotin + L-lysine in the cytosol. Biotinidase (Biotin) (EC 3.5.1.12), encoded by A1YC_RS00770 or WP_001298411.1.
- S-Adenosyl-L-methionine + Malonyl-CoA => S-Adenosyl-L-homocysteine + Malonyl-CoA methyl ester in the cytosol. Malonyl-CoA methyltransferase BioC (EC 2.1.1.197), no gene assigned.
- H+ + Malonyl-[acyl-carrier protein] + Malonyl-CoA methyl ester => 3-ketoglutaryl-ACP methyl ester + CO2 + CoA in the cytosol. Malonyl-CoA condensation catalyzed by FabH, no gene assigned.
- 3-ketoglutaryl-ACP methyl ester + H+ + NADPH => 3-hydroxyglutaryl-ACP methyl ester + NADP+ in the cytosol. 3-ketoacyl-ACP-reductase (FabG), no gene assigned.
- 3-hydroxyglutaryl-ACP methyl ester => Enoylglutaryl-ACP methyl ester + H2O in the cytosol. 3-hydroxyacyl-ACP-dehydratase (FabZ), no gene assigned.
- Enoylglutaryl-ACP methyl ester + H+ + NADPH => Glutaryl-ACP methyl ester + NADP+ in the cytosol. Enoyl-ACP-reductase (FabI), no gene assigned.
- Glutaryl-ACP methyl ester + H+ + Malonyl-[acyl-carrier protein] => 3-ketopimeloyl-ACP methyl ester + acyl carrier protein + CO2 in the cytosol. Glutaryl-ACP condensation catalyzed by FabB or FabF, no gene assigned.
- 3-ketopimeloyl-ACP methyl ester + H+ + NADPH => 3-hydroxypimeloyl-ACP methyl ester + NADP+ in the cytosol. 3-ketoacyl-ACP-reductase (FabG), no gene assigned.
- 3-hydroxypimeloyl-ACP methyl ester => Enoylpimeloyl-ACP methyl ester + H2O in the cytosol. 3-hydroxyacyl-ACP-dehydratase (FabZ), no gene assigned.
- Enoylpimeloyl-ACP methyl ester + H+ + NADPH => NADP+ + Pimeloyl-ACP methyl ester in the cytosol. Enoyl-ACP-reductase (FabI), no gene assigned.
- H2O + Pimeloyl-ACP methyl ester => H+ + methanol + Pimeloyl-ACP in the cytosol. Cleavage of ester from pimeloyl-ACP methyl ester (BioH) (EC 3.1.1.85), encoded by 1182713.3.4013_4.peg.

Genes: 1182713.3.1898.peg, WP_001298411.1, A1YC_RS00770, WP_001553588.1, A1YC_RS03460, A1YC_RS19815, A1YC_RS00685, A1YC_RS19820, WP_000815579.1, 1182713.3.1899.peg, 1182713.3.1902.peg, 1182713.3.2766.peg, 1182713.3.4013_4.peg